One subsystem of L_lactis_310 (DriesClose/Validation-PaRMMoSaHN), a genome-scale metabolic model of an organism or community that the file does not name: 5 reactions and 6 genes.

- H2O + L-Glutamine + PRPP → PPi + H+ + L-Glutamate + 5-Phosphoribosylamine in the cytosol. 5-phosphoribosylamine:diphosphate phospho-alpha-D-ribosyltransferase (glutamate-amidating) (EC 2.4.2.14), encoded by MAHDIM_08305.
- ATP + Glycine + 5-Phosphoribosylamine → Phosphate + H+ + ADP + GAR in the cytosol. 5-Phospho-D-ribosylamine:glycine ligase (ADP-forming) (EC 6.3.4.13, 6.3.1.3), encoded by MAHDIM_08230.
- 10-Formyltetrahydrofolate + GAR ⇌ H+ + Tetrahydrofolate + N-Formyl-GAR in the cytosol. 10-Formyltetrahydrofolate:5'-phosphoribosylglycinamide formyltransferase (EC 2.1.2.2), encoded by MAHDIM_08275.
- H2O + ATP + L-Glutamine + N-Formyl-GAR → Phosphate + H+ + ADP + L-Glutamate + 5'-Phosphoribosylformylglycinamidine in the cytosol. 5'-Phosphoribosylformylglycinamide:L-glutamine amido-ligase (ADP-forming) (EC 6.3.5.3), encoded by MAHDIM_08315 and MAHDIM_08320.
- ATP + 5'-Phosphoribosylformylglycinamidine → Phosphate + H+ + ADP + AIR in the cytosol. 2-(Formamido)-N1-(5-phosphoribosyl)acetamidine cyclo-ligase (ADP-forming) (EC 6.3.3.1), encoded by MAHDIM_08280.

Subsystem: 5-aminoimidazole ribonucleotide biosynthesis I